Pathway: Porphyrin metabolism - Aeromonas hydrophila YL17
KEGG pathway ahd00860
Organism: Aeromonas hydrophila YL17 (Prokaryotes > Bacteria > other Gammaproteobacteria > Aeromonas)
The steps and any description are KEGG's general ones. This genome's genes are matched to them by orthology.
Class: Metabolism > Metabolism of cofactors and vitamins

Heme biosynthesis, plants and bacteria, glutamate => heme (module M00121, complete in this genome)
(1) L-Glutamate => L-Glutamyl-tRNA(Glu). tRNA(Glu) + L-Glutamate + ATP <=> L-Glutamyl-tRNA(Glu) + Diphosphate + AMP (R05578, EC 6.1.1.17). Catalysed by glutamyl-tRNA synthetase: AI20_02120.
(2) L-Glutamyl-tRNA(Glu) => (S)-4-Amino-5-oxopentanoate. L-Glutamyl-tRNA(Glu) + NADPH + H+ <=> (S)-4-Amino-5-oxopentanoate + tRNA(Glu) + NADP+ (R04109, EC 1.2.1.70). Catalysed by glutamyl-tRNA reductase: hemA (AI20_03625).
(3) (S)-4-Amino-5-oxopentanoate => 5-Aminolevulinate. 5-Aminolevulinate <=> (S)-4-Amino-5-oxopentanoate (R02272, EC 5.4.3.8). Catalysed by glutamate-1-semialdehyde 2,1-aminomutase: AI20_01760.
(4) 5-Aminolevulinate => Porphobilinogen. 2 5-Aminolevulinate <=> Porphobilinogen + 2 H2O (R00036, EC 4.2.1.24). Catalysed by porphobilinogen synthase: AI20_19085.
(5) Porphobilinogen => Hydroxymethylbilane. 4 Porphobilinogen + H2O <=> Hydroxymethylbilane + 4 Ammonia (R00084, EC 2.5.1.61). Catalysed by hydroxymethylbilane synthase: AI20_17040.
(6) Hydroxymethylbilane => Uroporphyrinogen III. Hydroxymethylbilane <=> Uroporphyrinogen III + H2O (R03165, EC 4.2.1.75). Catalysed by uroporphyrinogen-III synthase: AI20_17045.
(7) Uroporphyrinogen III => Coproporphyrinogen III. Uroporphyrinogen III <=> Coproporphyrinogen III + 4 CO2 (R03197, EC 4.1.1.37). Catalysed by uroporphyrinogen decarboxylase: hemE (AI20_15360).
(8) Coproporphyrinogen III => Protoporphyrinogen IX. Coproporphyrinogen III + 2 S-Adenosyl-L-methionine <=> Protoporphyrinogen IX + 2 CO2 + 2 L-Methionine + 2 5'-Deoxyadenosine (R06895, EC 1.3.98.3). Catalysed by oxygen-independent coproporphyrinogen III oxidase: AI20_18110.
(9) Protoporphyrinogen IX => Protoporphyrin. Protoporphyrinogen IX + 3 Quinone <=> Protoporphyrin + 3 Hydroquinone (R09489, EC 1.3.5.3). Catalysed by menaquinone-dependent protoporphyrinogen oxidase: AI20_18785.
(10) Protoporphyrin => Heme. Protoporphyrin + Fe2+ <=> Heme + 2 H+ (R00310, EC 4.98.1.1). Catalysed by protoporphyrin/coproporphyrin ferrochelatase: AI20_06970.

Siroheme biosynthesis, glutamyl-tRNA => siroheme (module M00846, complete in this genome)
(1) L-Glutamyl-tRNA(Glu) => (S)-4-Amino-5-oxopentanoate. Reaction R04109 (hemA), as in step 2 of module M00121.
(2) (S)-4-Amino-5-oxopentanoate => 5-Aminolevulinate. Reaction R02272 (AI20_01760), as in step 3 of module M00121.
(3) 5-Aminolevulinate => Porphobilinogen. Reaction R00036 (AI20_19085), as in step 4 of module M00121.
(4) Porphobilinogen => Hydroxymethylbilane. Reaction R00084 (AI20_17040), as in step 5 of module M00121.
(5) Hydroxymethylbilane => Uroporphyrinogen III. Reaction R03165 (AI20_17045), as in step 6 of module M00121.
(6) Uroporphyrinogen III => Precorrin 2. 2 S-Adenosyl-L-methionine + Uroporphyrinogen III <=> 2 S-Adenosyl-L-homocysteine + Precorrin 2 (R03194, EC 2.1.1.107). Catalysed by uroporphyrin-III C-methyltransferase / precorrin-2 dehydrogenase / sirohydrochlorin ferrochelatase: AI20_01515, cysG (AI20_20425); uroporphyrin-III C-methyltransferase: AI20_17050.
(7) Precorrin 2 => Sirohydrochlorin. Precorrin 2 + NAD+ <=> Sirohydrochlorin + NADH + H+ (R03947, EC 1.3.1.76). Catalysed by uroporphyrin-III C-methyltransferase / precorrin-2 dehydrogenase / sirohydrochlorin ferrochelatase: AI20_01515, cysG.
(8) Sirohydrochlorin => Siroheme. Siroheme + 2 H+ <=> Fe2+ + Sirohydrochlorin (R02864, EC 4.99.1.4). Catalysed by uroporphyrin-III C-methyltransferase / precorrin-2 dehydrogenase / sirohydrochlorin ferrochelatase: AI20_01515, cysG.

Further reactions
- Cob(II)yrinate a,c diamide => Adenosyl cobyrinate a,c diamide. 2 ATP + 2 Cob(II)yrinate a,c diamide + [Reduced NADPH---hemoprotein reductase] <=> 2 Triphosphate + 2 Adenosyl cobyrinate a,c diamide + [Oxidized NADPH---hemoprotein reductase] (R12184, EC 2.5.1.17). Catalysed by cob(I)alamin adenosyltransferase: AI20_09950, AI20_20110.
- Adenosyl cobyrinate hexaamide => Adenosyl cobinamide. ATP + Adenosyl cobyrinate hexaamide + (R)-1-Aminopropan-2-ol <=> ADP + Orthophosphate + Adenosyl cobinamide (R07302, EC 6.3.1.10). Catalysed by adenosylcobinamide-phosphate synthase: AI20_10510.
- Adenosyl cobyrinate hexaamide => Adenosyl cobinamide phosphate. Adenosyl cobyrinate hexaamide + D-1-Aminopropan-2-ol O-phosphate + ATP <=> Adenosyl cobinamide phosphate + ADP + Orthophosphate (R06529, EC 6.3.1.10). Catalysed by adenosylcobinamide-phosphate synthase: AI20_10510.
- Coproporphyrin III => Fe-coproporphyrin III. Fe-coproporphyrin III + 2 H+ <=> Coproporphyrin III + Fe2+ (R11329, EC 4.99.1.9). Catalysed by protoporphyrin/coproporphyrin ferrochelatase: AI20_06970.
- Cob(I)yrinate a,c diamide => Adenosyl cobyrinate a,c diamide. Cob(I)yrinate a,c diamide + ATP <=> Adenosyl cobyrinate a,c diamide + Triphosphate (R05220, EC 2.5.1.17). Catalysed by cob(I)alamin adenosyltransferase: AI20_09950, AI20_20110.
- Uroporphyrinogen I => Coproporphyrinogen I. Uroporphyrinogen I <=> Coproporphyrinogen I + 4 CO2 (R04972, EC 4.1.1.37). Catalysed by uroporphyrinogen decarboxylase: hemE.
- Fe2+ => Fe3+. Oxygen + 4 Fe2+ + 4 H+ <=> 4 Fe3+ + 2 H2O (R00078, EC 1.16.3.1). Catalysed by bacterioferritin: AI20_00030.
- Heme => Heme O. Heme + H2O + trans,trans-Farnesyl diphosphate <=> Heme O + Diphosphate (R07411, EC 2.5.1.141). Catalysed by heme o synthase: AI20_04715.
- Heme => Biliverdin-IX-delta + Fe2+. Heme + 3 Reduced acceptor + 3 Oxygen <=> Biliverdin-IX-delta + CO + Fe2+ + 3 Acceptor + 3 H2O (R11816, EC 1.14.99.58). Catalysed by heme oxygenase (biliverdin-IX-beta and delta-forming): AI20_14425.
- Heme => Biliverdin-IX-beta + Fe2+. Heme + 3 Reduced acceptor + 3 Oxygen <=> Biliverdin-IX-beta + CO + Fe2+ + 3 Acceptor + 3 H2O (R11817, EC 1.14.99.58). Catalysed by heme oxygenase (biliverdin-IX-beta and delta-forming): AI20_14425.
- Cob(I)alamin => Cobamide coenzyme. ATP + Cob(I)alamin <=> Triphosphate + Cobamide coenzyme (R01492, EC 2.5.1.17). Catalysed by cob(I)alamin adenosyltransferase: AI20_09950, AI20_20110.
- Cobinamide => Adenosyl cobinamide. ATP + Cobinamide <=> Triphosphate + Adenosyl cobinamide (R07268, EC 2.5.1.17). Catalysed by cob(I)alamin adenosyltransferase: AI20_09950, AI20_20110.

Modules complete in this genome
- Heme biosynthesis, plants and bacteria, glutamate => heme (M00121)
- Siroheme biosynthesis, glutamyl-tRNA => siroheme (M00846)
